1307444.5 (emmamglass/PATHGENN): One carbon pool by folate
Organism: Fusobacterium hwasookii ChDC F300
16 reactions and 13 genes.
The model file names no subsystems; reactions are grouped by the subsystem or pathway that their identifiers have in BiGG, VMH, KEGG or MetaCyc, so a group may be only a fragment of its pathway.
Gene identifiers with a prefix, such as fhw:RN87_07735, appear to be sequence matches in KEGG and can belong to other species.

1. 5-Formyltetrahydrofolate Cyclo-Ligase (rxn32228_c), EC 6.3.3.2
   5-Formyltetrahydrofolate + ATP -> ADP + Phosphate + 5-10-Methenyltetrahydrofolate  (cytosol)
   Genes: fhw:RN87_07735

2. Methenyltetrahydrofolate Cyclohydrolase (rxn35246_c), EC 3.5.4.9
   H+ + 10-Formyltetrahydrofolate <-> 5-10-Methenyltetrahydrofolate + H2O  (cytosol)
   Genes: fhw:RN87_04265

3. Methylenetetrahydrofolate Dehydrogenase (Nadp+) (rxn32777_c), EC 1.5.1.5
   NADPH + 5-10-Methenyltetrahydrofolate <-> 5-10-Methylenetetrahydrofolate + NADP  (cytosol)
   Genes: fhw:RN87_04265

4. 5-Methyltetrahydrofolate:Nad+ Oxidoreductase (rxn35346_c), EC 1.5.1.20
   NADH + H+ + 5-10-Methylenetetrahydrofolate <-> 5-Methyltetrahydrofolate + NAD  (cytosol)
   Genes: fhw:RN87_11390 or bbar:RHAL1_02630

5. 5,10-methylenetetrahydrofolate reductase (FADH)-(NADP) (rxn31870_c), EC 1.5.1.20
   NADPH + H+ + 5-10-Methylenetetrahydrofolate <-> NADP + 5-Methyltetrahydrofolate  (cytosol)
   Genes: fhw:RN87_11390 or bbar:RHAL1_02630

6. N2-Formyl-N1-(5-phospho-D-ribosyl)glycinamide formyltransferase (rxn35343_c), EC 2.1.2.2
   N-Formyl-GAR + 2 H+ + Tetrahydrofolate <-> H2O + 5-10-Methenyltetrahydrofolate + GAR  (cytosol)
   Genes: fhw:RN87_07815

7. 5-Formiminotetrahydrofolate ammonia-lyase (cyclizing) (rxn01654_c), EC 4.3.1.4
   2 H+ + 5-Formiminotetrahydrofolate <-> NH3 + 5-10-Methenyltetrahydrofolate  (cytosol)
   Genes: acf:AciM339_1462

8. 5-Formyltetrahydrofolate:L-glutamate N-formiminotransferase (rxn02283_c), EC 2.1.2.5
   L-Glutamate + 5-Formyltetrahydrofolate -> N-Formyl-L-glutamate + H+ + Tetrahydrofolate  (cytosol)
   Genes: fhw:RN87_06640 or acf:AciM339_1462

9. 10-Formyltetrahydrofolate:L-methionyl-tRNA N-formyltransferase (rxn30128_c), EC 2.1.2.9
   10-Formyltetrahydrofolate + L-Methionyl-tRNA <-> Tetrahydrofolate + N-Formylmethionyl-tRNA + H+  (cytosol)
   Genes: tmr:Tmar_0918 or fhw:RN87_04260 or srg:XF24_00311

10. Formate--Tetrahydrofolate Ligase (rxn31923_c), EC 6.3.4.3
   Formate + ATP + Tetrahydrofolate <-> ADP + Phosphate + 10-Formyltetrahydrofolate  (cytosol)
   Genes: asac:ATHSA_0965 or fhw:RN87_01830

11. 5,6,7,8-Tetrahydrofolate:Nadp+ Oxidoreductase (rxn12649_c), EC 1.5.1.3
   Folate + 2 NADPH + 2 H+ <-> 2 NADP + Tetrahydrofolate  (cytosol)
   Genes: fhw:RN87_10960

12. 5,6,7,8-tetrahydrofolate:NADP+ oxidoreductase (rxn30104_c), EC 1.5.1.3
   NADP + Tetrahydrofolate <-> NADPH + H+ + Dihydrofolate  (cytosol)
   Genes: fhw:RN87_10960

13. Dihydrofolate:NAD+ oxidoreductase (rxn01601_c), EC 1.5.1.3
   NAD + Dihydrofolate <-> NADH + H+ + Folate  (cytosol)
   Genes: fhw:RN87_10960

14. 5,6,7,8-Tetrahydrofolate:NAD+ oxidoreductase (rxn14120_c), EC 1.5.1.3
   2 NAD + Tetrahydrofolate <-> 2 NADH + 2 H+ + Folate  (cytosol)
   Genes: fhw:RN87_10960

15. Dihydrofolate:NADP+ oxidoreductase (rxn01602_c), EC 1.5.1.3
   NADP + Dihydrofolate <-> NADPH + H+ + Folate  (cytosol)
   Genes: fhw:RN87_10960

16. 5,6,7,8-Tetrahydrofolate:NAD+ oxidoreductase (rxn32434_c), EC 1.5.1.3
   NADH + H+ + Dihydrofolate <-> NAD + Tetrahydrofolate  (cytosol)
   Genes: fhw:RN87_10960

Genes: tmr:Tmar_0918, fhw:RN87_04260, srg:XF24_00311, asac:ATHSA_0965, fhw:RN87_01830, fhw:RN87_04265, fhw:RN87_11390, bbar:RHAL1_02630, fhw:RN87_07735, fhw:RN87_07815, fhw:RN87_06640, acf:AciM339_1462, fhw:RN87_10960